Styrene degradation - Flavobacteriaceae bacterium UJ101
KEGG pathway fbu00643
Organism: Flavobacteriaceae bacterium UJ101 (Prokaryotes > Bacteria > Bacteroidota > unclassified Flavobacteriaceae)
Projected from a reference pathway through KEGG orthologs, so not all of it need apply to this organism.
Class: Metabolism > Xenobiotics biodegradation and metabolism

[Reactions]
Homogentisate => 4-Maleylacetoacetate. Homogentisate + Oxygen <=> 4-Maleylacetoacetate (R02519, EC 1.13.11.5). Catalysed by homogentisate 1,2-dioxygenase: HGD|hmgA (UJ101_00093).
4-Fumarylacetoacetate => Fumarate + Acetoacetate. Acetoacetate + Fumarate <=> 4-Fumarylacetoacetate + H2O (R01364, EC 3.7.1.2). Catalysed by fumarylacetoacetase: FAH|fahA (UJ101_00091).
Acrylamide => Acrylic acid. Acrylic acid + Ammonia <=> Acrylamide + H2O (R05551, EC 3.5.1.4). Catalysed by amidase: amiE (UJ101_01462).
2-Phenylacetamide => Phenylacetic acid. 2-Phenylacetamide + H2O <=> Phenylacetic acid + Ammonia (R02540, EC 3.5.1.4). Catalysed by amidase: amiE.
